Halo_GEM_v2 (Halo-GEM): cob(II)yrinate a,c-diamide biosynthesis II (late cobalt incorporation)
Organism: an organism that the file does not name
11 reactions and 10 genes.

- Dihydrosirohydrochlorin + S-Adenosyl-L-methionine -> S-Adenosyl-L-homocysteine + precorrin-3A + H+ in the cytosol. precorrin-2 (C20)-methyltransferase (EC 2.1.1.130), encoded by TD01GL001471.
- precorrin-3A + NADH + O2 + H+ -> H2O + precorrin-3B + NAD+ in the cytosol. precorrin-3B synthase;precorrin 3B synthase (EC 1.14.13.83), encoded by TD01GL001469.
- precorrin-3B + S-Adenosyl-L-methionine -> S-Adenosyl-L-homocysteine + precorrin-4 + 2 H+ in the cytosol. precorrin-3B (C17)-methyltransferase (EC 2.1.1.131), encoded by TD01GL001472.
- precorrin-4 + S-Adenosyl-L-methionine -> S-Adenosyl-L-homocysteine + precorrin-5 + H+ in the cytosol. precorrin-4 (C11)-methyltransferase (EC 2.1.1.133), encoded by TD01GL001476.
- H2O + precorrin-5 + S-Adenosyl-L-methionine -> Acetate + S-Adenosyl-L-homocysteine + precorrin-6A + 2 H+ in the cytosol. precorrin-5 (C1)-methyltransferase (EC 2.1.1.152), encoded by TD01GL001477.
- precorrin-6B + NADP+ <-> precorrin-6A + NADPH + H+ in the cytosol. precorrin-6A reductase (EC 1.3.1.54), encoded by TD01GL001473.
- precorrin-6B + H+ + S-Adenosyl-L-methionine -> S-Adenosyl-L-homocysteine + CO2 + precorrin-7 in the cytosol. precorrin-6B (C15) methyltransferase, encoded by TD01GL001474.
- precorrin-7 + S-Adenosyl-L-methionine -> S-Adenosyl-L-homocysteine + precorrin-8x + 2 H+ in the cytosol. precorrin-7 (C5) methyltransferase, encoded by TD01GL001474.
- precorrin-8x + H+ <-> hydrogenobyrinate in the cytosol. precorrin-8x methylmutase (EC 5.4.99.61), encoded by TD01GL001470.
- 2 ATP + 2 H2O + hydrogenobyrinate + 2 L-Glutamine -> 2 ADP + hydrogenobyrinate a,c-diamide + 2 L-Glutamate + 2 H+ + 2 phosphate in the cytosol. hydrogenobyrinate a,c-diamide synthase (EC 6.3.5.9), encoded by TD01GL001466.
- ATP + Co2+ + H2O + hydrogenobyrinate a,c-diamide -> ADP + cob(II)yrinate a,c-diamide + 3 H+ + phosphate in the cytosol. cobaltochelatase (EC 6.6.1.2), encoded by TD01GL001468.

Genes: TD01GL001474, TD01GL001470, TD01GL001471, TD01GL001466, TD01GL001473, TD01GL001477, TD01GL001472, TD01GL001468, TD01GL001476, TD01GL001469